Lactobacillus plantarum strain L31-1 (Tjmoutinho/Lactobacillus): Histidine metabolism
Organism: Lactiplantibacillus plantarum
15 reactions and 15 genes.
The model file names no subsystems; reactions are grouped by the subsystem or pathway that their identifiers have in BiGG, VMH, KEGG or MetaCyc, so a group may be only a fragment of its pathway.

- 2-Oxoglutarate + L-histidinol-phosphate <-> L-Glutamate + imidazole acetol-phosphate in the cytosol. 5-Amino-2-oxopentanoate:2-oxoglutarate aminotransferase (EC 2.6.1.9), encoded by 1590_._150_._peg_._2610.
- L-Glutamate + Formamide -> H2O + N-Formimino-L-glutamate in the cytosol. N-Formimino-L-glutamate formiminohydrolase (EC 3.5.3.8), encoded by 1590_._150_._peg_._1051.
- L-Glutamate + 5-Formiminotetrahydrofolate <-> Tetrahydrofolate + N-Formimino-L-glutamate in the cytosol. 5-Formiminotetrahydrofolate:L-glutamate N-formiminotransferase (EC 2.1.2.5), encoded by 1590_._150_._peg_._2488.
- ATP + PRPP -> PPi + H+ + Phosphoribosyl-ATP in the cytosol. 1-(5-phospho-D-ribosyl)-ATP:diphosphate phospho-alpha-D-ribosyl-transferase (EC 2.4.2.17), encoded by 1590_._150_._peg_._2601.
- H2O + Phosphoribosyl-ATP -> PPi + 2 H+ + Phosphoribosyl-AMP in the cytosol. Phosphoribosyl-ATP pyrophosphohydrolase (EC 3.6.1.31), encoded by 1590_._150_._peg_._2608 and 1590_._150_._peg_._2609.
- H2O + Phosphoribosyl-AMP <-> phosphoribosylformiminoaicar-phosphate in the cytosol. 1-(5-phospho-D-ribosyl)-AMP 1,6-hydrolase (EC 3.5.4.19), encoded by 1590_._150_._peg_._2608 and 1590_._150_._peg_._2609.
- H+ + phosphoribosylformiminoaicar-phosphate <-> phosphoribulosylformimino-AICAR-phosphate in the cytosol. N-(5'-Phospho-D-ribosylformimino)-5-amino-1- (5''-phospho-D-ribosyl)-4-imidazolecarboxamide ketol-isomerase (EC 5.3.1.16), encoded by 1590_._150_._peg_._2606.
- L-Glutamine + phosphoribulosylformimino-AICAR-phosphate -> L-Glutamate + 2 H+ + D-erythro-imidazol-glycerol-phosphate + AICAR in the cytosol. Imidazole-glycerol-3-phosphate synthase (EC 2.4.2.-, 4.1.3.-, 4.3.2.10), encoded by 1590_._150_._peg_._2607.
- D-erythro-imidazol-glycerol-phosphate -> H2O + imidazole acetol-phosphate in the cytosol. D-erythro-1-(Imidazol-4-yl)glycerol 3-phosphate hydro-lyase (EC 4.2.1.19), encoded by 1590_._150_._peg_._2604 or 1590_._150_._peg_._2219.
- H2O + L-histidinol-phosphate -> Phosphate + L-Histidinol in the cytosol. L-Histidinol-phosphate phosphohydrolase (EC 3.1.3.15), encoded by 1590_._150_._peg_._2600.
- NAD + L-Histidinol <-> NADH + H+ + L-Histidinal in the cytosol. L-Histidinol:NAD+ oxidoreductase (EC 1.1.1.23), encoded by 1590_._150_._peg_._2603 or 1590_._150_._peg_._2603.
- H2O + NAD + L-Histidinal -> NADH + 2 H+ + L-Histidine in the cytosol. L-Histidinal:NAD+ oxidoreductase (EC 1.1.1.23), encoded by 1590_._150_._peg_._2603 or 1590_._150_._peg_._2603.
- H2O + Anserine <-> beta-Alanine + 1-Methylhistidine in the cytosol. beta-Alanyl-N(pai)-methyl-L-histidine hydrolase (EC 3.4.13.20, 3.4.13.5), encoded by 1590_._150_._peg_._2845.
- H2O + N-Formyl-L-aspartate <-> L-Aspartate + Formate in the cytosol. N-Formyl-L-aspartate amidohydrolase (EC 3.5.1.15, 3.5.1.8), encoded by 1590_._150_._peg_._2562.
- H2O + NAD + Imidazole acetaldehyde -> NADH + 2 H+ + 4-Imidazoleacetate in the cytosol. Imidazole acetaldehyde:NAD+ oxidoreductase (EC 1.2.1.3), encoded by 1590_._150_._peg_._2048.